Pathway: Microbial metabolism in diverse environments - Pseudoalteromonas maricaloris SCSIO 43202 (part 1 of 2)
KEGG pathway pfli01120
Organism: Pseudoalteromonas maricaloris SCSIO 43202 (Prokaryotes > Bacteria > other Gammaproteobacteria > Pseudoalteromonas)
Projected from a reference pathway through KEGG orthologs, so not all of it need apply to this organism.
Class: Pathway map

[Pentose phosphate pathway (Pentose phosphate cycle) (module M00004, complete in this genome)]
(1) beta-D-Glucose 6-phosphate <=> D-Glucono-1,5-lactone 6-phosphate. beta-D-Glucose 6-phosphate + NADP+ <=> D-Glucono-1,5-lactone 6-phosphate + NADPH + H+ (R02736, EC 1.1.1.363, 1.1.1.49). Catalysed by glucose-6-phosphate 1-dehydrogenase: zwf (CTT31_06775). Alternatively: beta-D-Glucose 6-phosphate + NAD+ <=> D-Glucono-1,5-lactone 6-phosphate + NADH + H+ (R10907, EC 1.1.1.363). Catalysed by glucose-6-phosphate 1-dehydrogenase: zwf.
(2) D-Glucono-1,5-lactone 6-phosphate <=> 6-Phospho-D-gluconate. D-Glucono-1,5-lactone 6-phosphate + H2O <=> 6-Phospho-D-gluconate (R02035, EC 3.1.1.31). Catalysed by 6-phosphogluconolactonase: pgl (CTT31_06780).
(3) 6-Phospho-D-gluconate <=> D-Ribulose 5-phosphate. 6-Phospho-D-gluconate + NADP+ <=> D-Ribulose 5-phosphate + CO2 + NADPH + H+ (R01528, EC 1.1.1.44). Catalysed by 6-phosphogluconate dehydrogenase: CTT31_08485. Alternatively: 6-Phospho-D-gluconate + NAD+ <=> D-Ribulose 5-phosphate + CO2 + NADH + H+ (R10221, EC 1.1.1.343). Catalysed by 6-phosphogluconate dehydrogenase: CTT31_08485.
(4) D-Ribulose 5-phosphate <=> D-Xylulose 5-phosphate (R01529, EC 5.1.3.1). Catalysed by ribulose-phosphate 3-epimerase: CTT31_01860.
(5) From the product of step 3: D-Ribulose 5-phosphate <=> D-Ribose 5-phosphate. D-Ribose 5-phosphate <=> D-Ribulose 5-phosphate (R01056, EC 5.3.1.6). Catalysed by ribose 5-phosphate isomerase A: CTT31_13985.
(6) D-Ribose 5-phosphate + D-Xylulose 5-phosphate <=> Sedoheptulose 7-phosphate + D-Glyceraldehyde 3-phosphate. Sedoheptulose 7-phosphate + D-Glyceraldehyde 3-phosphate <=> D-Ribose 5-phosphate + D-Xylulose 5-phosphate (R01641, EC 2.2.1.1). Catalysed by transketolase: CTT31_12875, CTT31_12880, tkt (CTT31_14420).
(7) Sedoheptulose 7-phosphate + D-Glyceraldehyde 3-phosphate <=> D-Erythrose 4-phosphate + D-Fructose 6-phosphate (R08575, EC 2.2.1.2). Catalysed by transaldolase: tal (CTT31_13780).
(8) D-Erythrose 4-phosphate + D-Xylulose 5-phosphate <=> D-Fructose 6-phosphate + D-Glyceraldehyde 3-phosphate. D-Fructose 6-phosphate + D-Glyceraldehyde 3-phosphate <=> D-Erythrose 4-phosphate + D-Xylulose 5-phosphate (R01067, EC 2.2.1.1). Catalysed by transketolase: CTT31_12875, CTT31_12880, tkt.
(9) D-Fructose 6-phosphate <=> alpha-D-Glucose 6-phosphate. alpha-D-Glucose 6-phosphate <=> D-Fructose 6-phosphate (R13199, EC 5.3.1.9). Catalysed by glucose-6-phosphate isomerase: CTT31_06770.
(10) alpha-D-Glucose 6-phosphate <=> beta-D-Glucose 6-phosphate (R02739, EC 5.1.3.15, 5.3.1.9). Catalysed by glucose-6-phosphate 1-epimerase: CTT31_17555; glucose-6-phosphate isomerase: CTT31_06770.

[Methylcitrate cycle (module M00982, complete in this genome)]
(1) Oxaloacetate + Propanoyl-CoA <=> 2-Methylcitrate. 2-Methylcitrate + CoA <=> Propanoyl-CoA + Oxaloacetate + H2O (R00931, EC 2.3.3.5). Catalysed by 2-methylcitrate synthase: CTT31_22750.
(2) 2-Methylcitrate <=> 2-Methyl-trans-aconitate. 2-Methylcitrate <=> 2-Methyl-trans-aconitate + H2O (R11263, EC 4.2.1.117). Catalysed by 2-methylcitrate dehydratase (2-methyl-trans-aconitate forming): acnD (CTT31_22755).
(3) 2-Methyl-trans-aconitate <=> (Z)-But-2-ene-1,2,3-tricarboxylate (R11264, EC 5.3.3.-). Catalysed by 2-methylaconitate isomerase: prpF (CTT31_22760).
(4) (Z)-But-2-ene-1,2,3-tricarboxylate <=> (2S,3R)-3-Hydroxybutane-1,2,3-tricarboxylate. (2S,3R)-3-Hydroxybutane-1,2,3-tricarboxylate <=> (Z)-But-2-ene-1,2,3-tricarboxylate + H2O (R04425, EC 4.2.1.99). Catalysed by aconitate hydratase 2 / 2-methylisocitrate dehydratase: acnB (CTT31_00820); aconitate hydratase A / 2-methylisocitrate dehydratase: acnA (CTT31_01520).
(5) (2S,3R)-3-Hydroxybutane-1,2,3-tricarboxylate <=> Succinate. (2S,3R)-3-Hydroxybutane-1,2,3-tricarboxylate <=> Pyruvate + Succinate (R00409, EC 4.1.3.30). Catalysed by isocitrate/methylisocitrate lyase: CTT31_21455; methylisocitrate lyase: CTT31_22745.
(6) Succinate <=> Fumarate. Quinone + Succinate <=> Hydroquinone + Fumarate (R02164, EC 1.3.5.1). Catalysed by succinate dehydrogenase flavoprotein subunit: CTT31_08260; succinate dehydrogenase iron-sulfur subunit: sdhB (CTT31_08265); succinate dehydrogenase cytochrome b subunit: sdhC (CTT31_08250); succinate dehydrogenase membrane anchor subunit: sdhD (CTT31_08255).
(7) Fumarate <=> (S)-Malate. (S)-Malate <=> Fumarate + H2O (R01082, EC 4.2.1.2). Catalysed by fumarate hydratase, class I: CTT31_06220; fumarate hydratase, class II: aspA (CTT31_00190).
(8) (S)-Malate <=> Oxaloacetate. (S)-Malate + NAD+ <=> Oxaloacetate + NADH + H+ (R00342, EC 1.1.1.37). Catalysed by malate dehydrogenase: CTT31_13995.

[Entner-Doudoroff pathway, glucose-6P => glyceraldehyde-3P + pyruvate (module M00008, complete in this genome)]
(1) beta-D-Glucose 6-phosphate <=> D-Glucono-1,5-lactone 6-phosphate. Reaction R02736 (zwf), as in step 1 of module M00004.
(2) D-Glucono-1,5-lactone 6-phosphate <=> 6-Phospho-D-gluconate. Reaction R02035 (pgl), as in step 2 of module M00004.
(3) 6-Phospho-D-gluconate <=> 2-Dehydro-3-deoxy-6-phospho-D-gluconate. 6-Phospho-D-gluconate <=> 2-Dehydro-3-deoxy-6-phospho-D-gluconate + H2O (R02036, EC 4.2.1.12). Catalysed by phosphogluconate dehydratase: CTT31_07165.
(4) 2-Dehydro-3-deoxy-6-phospho-D-gluconate <=> D-Glyceraldehyde 3-phosphate + Pyruvate (R05605, EC 4.1.2.14). Catalysed by 2-dehydro-3-deoxyphosphogluconate aldolase / (4S)-4-hydroxy-2-oxoglutarate aldolase: CTT31_07170.

[Assimilatory sulfate reduction, sulfate => H2S (module M00176, complete in this genome)]
(1) Sulfate <=> Adenylyl sulfate. ATP + Sulfate <=> Diphosphate + Adenylyl sulfate (R00529, EC 2.7.7.4). Catalysed by sulfate adenylyltransferase subunit 1: CTT31_01570, CTT31_02755; sulfate adenylyltransferase subunit 2: CTT31_01575, CTT31_02745.
(2) Adenylyl sulfate <=> 3'-Phosphoadenylyl sulfate. ATP + Adenylyl sulfate <=> ADP + 3'-Phosphoadenylyl sulfate (R00509, EC 2.7.1.25). Catalysed by adenylylsulfate kinase: cysC (CTT31_01560), cysC (CTT31_02830).
(3) 3'-Phosphoadenylyl sulfate <=> Sulfite. Thioredoxin + 3'-Phosphoadenylyl sulfate <=> Thioredoxin disulfide + Sulfite + Adenosine 3',5'-bisphosphate (R02021, EC 1.8.4.8). Catalysed by phosphoadenosine phosphosulfate reductase: CTT31_01485.
(4) Sulfite <=> Hydrogen sulfide. Hydrogen sulfide + 3 NADP+ + 3 H2O <=> Sulfite + 3 NADPH + 3 H+ (R00858, EC 1.8.1.2). Catalysed by sulfite reductase (NADPH) flavoprotein alpha-component: CTT31_01475; sulfite reductase (NADPH) hemoprotein beta-component: CTT31_01480.

[Phosphate acetyltransferase-acetate kinase pathway, acetyl-CoA => acetate (module M00579, complete in this genome)]
(1) Acetyl-CoA <=> Acetyl phosphate. Acetyl-CoA + Orthophosphate <=> CoA + Acetyl phosphate (R00230, EC 2.3.1.8). Catalysed by phosphate acetyltransferase: CTT31_10565.
(2) Acetyl phosphate <=> Acetate. ATP + Acetate <=> ADP + Acetyl phosphate (R00315, EC 2.7.2.1). Catalysed by acetate kinase: CTT31_10560.

[Reductive pentose phosphate cycle (Calvin cycle) (module M00165, partly present)]
(1) CO2 + D-Ribulose 1,5-bisphosphate <=> 3-Phospho-D-glycerate. Reaction R00024. No gene is listed for this step.
(2) 3-Phospho-D-glycerate <=> 3-Phospho-D-glyceroyl phosphate. ATP + 3-Phospho-D-glycerate <=> ADP + 3-Phospho-D-glyceroyl phosphate (R01512, EC 2.7.2.3). Catalysed by phosphoglycerate kinase: pgk (CTT31_15160).
(3) 3-Phospho-D-glyceroyl phosphate <=> D-Glyceraldehyde 3-phosphate. D-Glyceraldehyde 3-phosphate + Orthophosphate + NAD+ <=> 3-Phospho-D-glyceroyl phosphate + NADH + H+ (R01061, EC 1.2.1.12). Catalysed by glyceraldehyde 3-phosphate dehydrogenase (phosphorylating): gap (CTT31_07175), CTT31_07385.
(4) D-Glyceraldehyde 3-phosphate <=> Glycerone phosphate (R01015, EC 5.3.1.1). Catalysed by triosephosphate isomerase (TIM): CTT31_10735.
(5) D-Glyceraldehyde 3-phosphate + Glycerone phosphate <=> D-Fructose 1,6-bisphosphate. D-Fructose 1,6-bisphosphate <=> Glycerone phosphate + D-Glyceraldehyde 3-phosphate (R01068, EC 4.1.2.13). Catalysed by fructose-bisphosphate aldolase, class II: CTT31_15155.
(6) D-Fructose 1,6-bisphosphate <=> D-Fructose 6-phosphate. D-Fructose 1,6-bisphosphate + H2O <=> D-Fructose 6-phosphate + Orthophosphate (R00762, EC 3.1.3.11). Catalysed by fructose-1,6-bisphosphatase I: CTT31_15930.
(7) D-Fructose 6-phosphate + D-Glyceraldehyde 3-phosphate <=> D-Erythrose 4-phosphate + D-Xylulose 5-phosphate. Reaction R01067 (CTT31_12875, CTT31_12880, tkt), as in step 8 of module M00004.
(8) D-Erythrose 4-phosphate + Glycerone phosphate <=> Sedoheptulose 1,7-bisphosphate. Sedoheptulose 1,7-bisphosphate <=> Glycerone phosphate + D-Erythrose 4-phosphate (R01829, EC 4.1.2.13). Catalysed by fructose-bisphosphate aldolase, class II: CTT31_15155.
(9) From the product of step 7: D-Erythrose 4-phosphate + D-Fructose 6-phosphate <=> Sedoheptulose 7-phosphate + D-Glyceraldehyde 3-phosphate. Reaction R08575 (tal), as in step 7 of module M00004.
(10) From the product of step 8: Sedoheptulose 1,7-bisphosphate <=> Sedoheptulose 7-phosphate. Reaction R01845. No gene is listed for this step.
(11) Sedoheptulose 7-phosphate + D-Glyceraldehyde 3-phosphate <=> D-Ribose 5-phosphate + D-Xylulose 5-phosphate. Reaction R01641 (CTT31_12875, CTT31_12880, tkt), as in step 6 of module M00004.
(12) D-Ribose 5-phosphate <=> D-Ribulose 5-phosphate. Reaction R01056 (CTT31_13985), as in step 5 of module M00004.
(13) From the product of step 11: D-Xylulose 5-phosphate <=> D-Ribulose 5-phosphate. Reaction R01529 (CTT31_01860), as in step 4 of module M00004.
(14) D-Ribulose 5-phosphate <=> D-Ribulose 1,5-bisphosphate. ATP + D-Ribulose 5-phosphate <=> ADP + D-Ribulose 1,5-bisphosphate (R01523, EC 2.7.1.19). Catalysed by phosphoribulokinase: CTT31_02350.

[Reductive citrate cycle (Arnon-Buchanan cycle) (module M00173, partly present)]
(1) Acetyl-CoA <=> Pyruvate. Reaction R01196 or R10866. No gene is listed for this step.
(2) Pyruvate <=> Phosphoenolpyruvate. ATP + Pyruvate + H2O <=> AMP + Phosphoenolpyruvate + Orthophosphate (R00199, EC 2.7.9.2). Catalysed by pyruvate, water dikinase: CTT31_21385.
(3) Phosphoenolpyruvate <=> Oxaloacetate. Orthophosphate + Oxaloacetate <=> H2O + Phosphoenolpyruvate + CO2 (R00345, EC 4.1.1.31). Catalysed by phosphoenolpyruvate carboxylase: CTT31_20075.
(4) Oxaloacetate <=> (S)-Malate. Reaction R00342 (CTT31_13995), as in step 8 of module M00982.
(5) (S)-Malate <=> Fumarate. Reaction R01082 (CTT31_06220, aspA), as in step 7 of module M00982.
(6) Fumarate <=> Succinate. Reaction R02164 (CTT31_08260, sdhB, sdhC, sdhD), as in step 6 of module M00982.
(7) Succinate <=> Succinyl-CoA. ATP + Succinate + CoA <=> ADP + Orthophosphate + Succinyl-CoA (R00405, EC 6.2.1.5). Catalysed by succinyl-CoA synthetase alpha subunit: CTT31_08285; succinyl-CoA synthetase beta subunit: CTT31_08280.
(8) Succinyl-CoA <=> 2-Oxoglutarate. Reaction R01197. No gene is listed for this step.
(9) 2-Oxoglutarate <=> Isocitrate. Isocitrate + NADP+ <=> 2-Oxoglutarate + CO2 + NADPH + H+ (R00267, EC 1.1.1.42). Catalysed by isocitrate dehydrogenase: CTT31_09770.
(10) Isocitrate <=> cis-Aconitate. Isocitrate <=> cis-Aconitate + H2O (R01900, EC 4.2.1.3). Catalysed by aconitate hydratase: acnA; aconitate hydratase 2 / 2-methylisocitrate dehydratase: acnB.
(11) cis-Aconitate <=> Citrate. Citrate <=> cis-Aconitate + H2O (R01325, EC 4.2.1.3). Catalysed by aconitate hydratase: acnA; aconitate hydratase 2 / 2-methylisocitrate dehydratase: acnB.
(12) Citrate <=> (3S)-Citryl-CoA. Reaction R01322. No gene is listed for this step.
(13) (3S)-Citryl-CoA <=> Oxaloacetate + Acetyl-CoA. Reaction R00354. No gene is listed for this step.

[Formaldehyde assimilation, serine pathway (module M00346, partly present)]
(1) Glycine <=> L-Serine. 5,10-Methylenetetrahydrofolate + Glycine + H2O <=> Tetrahydrofolate + L-Serine (R00945, EC 2.1.2.1). Catalysed by glycine hydroxymethyltransferase: glyA (CTT31_13675).
(2) L-Serine <=> Hydroxypyruvate. Reaction R00588. No gene is listed for this step.
(3) Hydroxypyruvate <=> D-Glycerate. D-Glycerate + NAD+ <=> Hydroxypyruvate + NADH + H+ (R01388, EC 1.1.1.29, 1.1.1.81). Catalysed by glycerate dehydrogenase: CTT31_14065; glyoxylate/hydroxypyruvate reductase: CTT31_12665.
(4) D-Glycerate <=> 2-Phospho-D-glycerate. Reaction R08572. No gene is listed for this step.
(5) 2-Phospho-D-glycerate <=> Phosphoenolpyruvate. 2-Phospho-D-glycerate <=> Phosphoenolpyruvate + H2O (R00658, EC 4.2.1.11). Catalysed by enolase 1/2/3: CTT31_05640.
(6) Phosphoenolpyruvate <=> Oxaloacetate. Reaction R00345 (CTT31_20075), as in step 3 of module M00173.
(7) Oxaloacetate <=> (S)-Malate. Reaction R00342 (CTT31_13995), as in step 8 of module M00982.
(8) (S)-Malate <=> L-Malyl-CoA. Reaction R01256. No gene is listed for this step.
(9) L-Malyl-CoA <=> Glyoxylate. Reaction R00473. No gene is listed for this step.
(10) Glyoxylate <=> Glycine. Reaction R00588. No gene is listed for this step.

[Further reactions]
  Acetyl-CoA <=> Malonyl-CoA. ATP + Acetyl-CoA + HCO3- <=> ADP + Orthophosphate + Malonyl-CoA (R00742, EC 6.4.1.2). Catalysed by acetyl-CoA carboxylase, biotin carboxylase subunit: accC (CTT31_02225); acetyl-CoA carboxylase carboxyl transferase subunit alpha: CTT31_11595; acetyl-CoA carboxylase carboxyl transferase subunit beta: CTT31_05580; acetyl-CoA carboxylase biotin carboxyl carrier protein: accB (CTT31_02230).
  3-Hydroxypropionyl-CoA <=> Propenoyl-CoA. 3-Hydroxypropionyl-CoA <=> Propenoyl-CoA + H2O (R03045, EC 4.2.1.17). Catalysed by 3-hydroxyacyl-CoA dehydrogenase / enoyl-CoA hydratase / 3-hydroxybutyryl-CoA epimerase: CTT31_19520; 3-hydroxyacyl-CoA dehydrogenase / enoyl-CoA hydratase / 3-hydroxybutyryl-CoA epimerase / enoyl-CoA isomerase: CTT31_00050.
  Propenoyl-CoA <=> Propanoyl-CoA. Propanoyl-CoA + NADP+ <=> Propenoyl-CoA + NADPH + H+ (R00919, EC 1.3.1.-). Catalysed by acrylyl-CoA reductase (NADPH): CTT31_04385, CTT31_12895.
  Crotonoyl-CoA <=> (S)-3-Hydroxybutanoyl-CoA. (S)-3-Hydroxybutanoyl-CoA <=> Crotonoyl-CoA + H2O (R03026, EC 4.2.1.17). Catalysed by 3-hydroxyacyl-CoA dehydrogenase / enoyl-CoA hydratase / 3-hydroxybutyryl-CoA epimerase: CTT31_19520; 3-hydroxyacyl-CoA dehydrogenase / enoyl-CoA hydratase / 3-hydroxybutyryl-CoA epimerase / enoyl-CoA isomerase: CTT31_00050.
  (S)-3-Hydroxybutanoyl-CoA <=> Acetoacetyl-CoA. (S)-3-Hydroxybutanoyl-CoA + NAD+ <=> Acetoacetyl-CoA + NADH + H+ (R01975, EC 1.1.1.35). Catalysed by 3-hydroxyacyl-CoA dehydrogenase / enoyl-CoA hydratase / 3-hydroxybutyryl-CoA epimerase: CTT31_19520; 3-hydroxyacyl-CoA dehydrogenase / enoyl-CoA hydratase / 3-hydroxybutyryl-CoA epimerase / enoyl-CoA isomerase: CTT31_00050.
  Acetoacetyl-CoA <=> Acetyl-CoA. 2 Acetyl-CoA <=> CoA + Acetoacetyl-CoA (R00238, EC 2.3.1.16, 2.3.1.9). Catalysed by acetyl-CoA C-acetyltransferase: CTT31_09900; acetyl-CoA acyltransferase: CTT31_00045, fadI (CTT31_19515).
  2-Hydroxymuconate <=> gamma-Oxalocrotonate (R03966, EC 5.3.2.6). Catalysed by 4-oxalocrotonate tautomerase: CTT31_18495.
  2-Hydroxy-5-methyl-cis,cis-muconate <=> 2-Oxo-5-methyl-cis-muconate (R05389, EC 5.3.2.6). Catalysed by 4-oxalocrotonate tautomerase: CTT31_18495.
  Acetoacetyl-CoA <=> (R)-3-Hydroxybutanoyl-CoA. (R)-3-Hydroxybutanoyl-CoA + NADP+ <=> Acetoacetyl-CoA + NADPH + H+ (R01977, EC 1.1.1.36). Catalysed by acetoacetyl-CoA reductase: CTT31_12920.
  Oxaloacetate + Acetyl-CoA <=> Citrate. Citrate + CoA <=> Acetyl-CoA + H2O + Oxaloacetate (R00351, EC 2.3.3.1, 2.3.3.5). Catalysed by citrate synthase: gltA (CTT31_08245); 2-methylcitrate synthase: CTT31_22750.
  Isocitrate <=> Oxalosuccinate. Isocitrate + NADP+ <=> Oxalosuccinate + NADPH + H+ (R01899, EC 1.1.1.42). Catalysed by isocitrate dehydrogenase: CTT31_09770.
  Oxalosuccinate <=> 2-Oxoglutarate. Oxalosuccinate <=> 2-Oxoglutarate + CO2 (R00268, EC 1.1.1.42). Catalysed by isocitrate dehydrogenase: CTT31_09770.
  2-Oxoglutarate <=> L-Glutamate. L-Glutamate + NADP+ + H2O <=> 2-Oxoglutarate + Ammonia + NADPH + H+ (R00248, EC 1.4.1.13, 1.4.1.4). Catalysed by glutamate dehydrogenase (NADP+): CTT31_06695; glutamate synthase (NADPH) large chain: CTT31_06395; glutamate synthase (NADPH) small chain: CTT31_06400.
  5-Oxopentanoate <=> Glutarate. 5-Oxopentanoate + NAD+ + H2O <=> Glutarate + NADH + H+ (R02401, EC 1.2.1.20). Catalysed by succinate-semialdehyde dehydrogenase / glutarate-semialdehyde dehydrogenase: CTT31_08820, gabD (CTT31_15335).
  L-Lysine <=> D-Lysine (R00460, EC 5.1.1.10). Catalysed by amino-acid racemase: CTT31_23445.
  (R)-2-Hydroxyglutarate <=> 2-Oxoglutarate (R13036, EC 1.1.-.-). Catalysed by (R)-2-hydroxyglutarate dehydrogenase: CTT31_21375.
  5-Carboxy-2-pentenoyl-CoA <=> (3S)-3-Hydroxyadipyl-CoA. 5-Carboxy-2-pentenoyl-CoA + H2O <=> (3S)-3-Hydroxyadipyl-CoA (R06942, EC 4.2.1.17). Catalysed by 3-hydroxyacyl-CoA dehydrogenase / enoyl-CoA hydratase / 3-hydroxybutyryl-CoA epimerase: CTT31_19520; 3-hydroxyacyl-CoA dehydrogenase / enoyl-CoA hydratase / 3-hydroxybutyryl-CoA epimerase / enoyl-CoA isomerase: CTT31_00050.
  (3S)-3-Hydroxyadipyl-CoA <=> 3-Oxoadipyl-CoA. (3S)-3-Hydroxyadipyl-CoA + NAD+ <=> 3-Oxoadipyl-CoA + NADH + H+ (R06941, EC 1.1.1.35). Catalysed by 3-hydroxyacyl-CoA dehydrogenase / enoyl-CoA hydratase / 3-hydroxybutyryl-CoA epimerase: CTT31_19520; 3-hydroxyacyl-CoA dehydrogenase / enoyl-CoA hydratase / 3-hydroxybutyryl-CoA epimerase / enoyl-CoA isomerase: CTT31_00050.
  3-Oxoadipyl-CoA <=> Succinyl-CoA. Succinyl-CoA + Acetyl-CoA <=> CoA + 3-Oxoadipyl-CoA (R00829, EC 2.3.1.16). Catalysed by acetyl-CoA acyltransferase: CTT31_00045, fadI.
  Acetate <=> Acetyl-CoA. ATP + Acetate + CoA <=> AMP + Diphosphate + Acetyl-CoA (R00235, EC 6.2.1.1). Catalysed by acetyl-CoA synthetase: acs (CTT31_03200).
  10-Formyltetrahydrofolate <=> 5,10-Methenyltetrahydrofolate. 5,10-Methenyltetrahydrofolate + H2O <=> 10-Formyltetrahydrofolate + H+ (R01655, EC 3.5.4.9). Catalysed by methylenetetrahydrofolate dehydrogenase (NADP+) / methenyltetrahydrofolate cyclohydrolase: CTT31_11985.
  5,10-Methenyltetrahydrofolate <=> 5,10-Methylenetetrahydrofolate. 5,10-Methylenetetrahydrofolate + NADP+ <=> 5,10-Methenyltetrahydrofolate + NADPH (R01220, EC 1.5.1.5). Catalysed by methylenetetrahydrofolate dehydrogenase (NADP+) / methenyltetrahydrofolate cyclohydrolase: CTT31_11985.
  (2R)-3-Sulfolactate <=> 3-Sulfopyruvate. (2R)-3-Sulfolactate + NAD+ <=> 3-Sulfopyruvate + NADH + H+ (R07136, EC 1.1.1.37). Catalysed by malate dehydrogenase: CTT31_13995.
  D-Galactonate <=> 2-Dehydro-3-deoxy-D-galactonate. D-Galactonate <=> 2-Dehydro-3-deoxy-D-galactonate + H2O (R03033, EC 4.2.1.6). Catalysed by galactonate dehydratase: CTT31_15385.
  L-Aspartate <=> 4-Phospho-L-aspartate. ATP + L-Aspartate <=> ADP + 4-Phospho-L-aspartate (R00480, EC 2.7.2.4). Catalysed by aspartate kinase: CTT31_07365, CTT31_13200; bifunctional aspartokinase / homoserine dehydrogenase 1: CTT31_13690; bifunctional aspartokinase / homoserine dehydrogenase 2: CTT31_01795.
  4-Phospho-L-aspartate <=> L-Aspartate 4-semialdehyde. L-Aspartate 4-semialdehyde + Orthophosphate + NADP+ <=> 4-Phospho-L-aspartate + NADPH + H+ (R02291, EC 1.2.1.11). Catalysed by aspartate-semialdehyde dehydrogenase: CTT31_05565, asd (CTT31_21240).
  5-Carboxymethyl-2-hydroxymuconate <=> 5-Carboxy-2-oxohept-3-enedioate (R04379, EC 5.3.3.10). Catalysed by 5-carboxymethyl-2-hydroxymuconate isomerase: CTT31_15605.
  2-Dehydro-3-deoxy-D-gluconate <=> 2-Dehydro-3-deoxy-6-phospho-D-gluconate. ATP + 2-Dehydro-3-deoxy-D-gluconate <=> ADP + 2-Dehydro-3-deoxy-6-phospho-D-gluconate (R01541, EC 2.7.1.45). Catalysed by 2-dehydro-3-deoxygluconokinase: CTT31_22215.
  3-Oxopropanoate <=> Acetyl-CoA. 3-Oxopropanoate + CoA + NAD+ <=> Acetyl-CoA + CO2 + NADH + H+ (R00705, EC 1.2.1.18, 1.2.1.27). Catalysed by malonate-semialdehyde dehydrogenase (acetylating) / methylmalonate-semialdehyde dehydrogenase: mmsA (CTT31_09895).
  3-Oxopropanoate <=> Acetyl-CoA. 3-Oxopropanoate + CoA + NADP+ <=> Acetyl-CoA + CO2 + NADPH + H+ (R00706, EC 1.2.1.18). Catalysed by malonate-semialdehyde dehydrogenase (acetylating) / methylmalonate-semialdehyde dehydrogenase: mmsA.
  D-Fructose 6-phosphate <=> D-Fructose 1,6-bisphosphate. ATP + D-Fructose 6-phosphate <=> ADP + D-Fructose 1,6-bisphosphate (R00756, EC 2.7.1.11). Catalysed by 6-phosphofructokinase 1: CTT31_14345.
  Oxaloacetate <=> Phosphoenolpyruvate. ATP + Oxaloacetate <=> ADP + Phosphoenolpyruvate + CO2 (R00341, EC 4.1.1.49). Catalysed by phosphoenolpyruvate carboxykinase (ATP): CTT31_16765.
  (S)-Malate <=> Pyruvate + CO2. (S)-Malate + NADP+ <=> Pyruvate + CO2 + NADPH + H+ (R00216, EC 1.1.1.40). Catalysed by malate dehydrogenase (oxaloacetate-decarboxylating)(NADP+): CTT31_01780.
  Acetaldehyde <=> Acetate. Acetaldehyde + NADP+ + H2O <=> Acetate + NADPH + H+ (R00711, EC 1.2.1.-). Catalysed by aldehyde dehydrogenase: CTT31_10680.
  Glycolate <=> Glyoxylate. Glycolate + NADP+ <=> Glyoxylate + NADPH + H+ (R00465, EC 1.1.1.79). Catalysed by glyoxylate/hydroxypyruvate reductase: CTT31_12665.
  Glycolate <=> Glyoxylate. Glycolate + NAD+ <=> Glyoxylate + NADH + H+ (R00717, EC 1.1.1.29). Catalysed by glycerate dehydrogenase: CTT31_14065.
  Fumarate + Acetoacetate <=> 4-Fumarylacetoacetate. Acetoacetate + Fumarate <=> 4-Fumarylacetoacetate + H2O (R01364, EC 3.7.1.2). Catalysed by fumarylacetoacetase: fahA (CTT31_14235).
  (S)-Malate <=> Glyoxylate. (S)-Malate + CoA <=> Acetyl-CoA + H2O + Glyoxylate (R00472, EC 2.3.3.9). Catalysed by malate synthase: CTT31_21460.
  Pyruvate <=> Phosphoenolpyruvate. ATP + Pyruvate <=> ADP + Phosphoenolpyruvate (R00200, EC 2.7.1.40). Catalysed by pyruvate kinase: pyk (CTT31_08480).
  Phosphonoacetaldehyde <=> Acetaldehyde. Phosphonoacetaldehyde + H2O <=> Acetaldehyde + Orthophosphate (R00747, EC 3.11.1.1). Catalysed by phosphonoacetaldehyde hydrolase: CTT31_02390.
